De Novo Triacylglycerol Biosynthesis TG(20:0/17:0/22:0) (SMP0026207, PW027082)

Organism: Homo sapiens
Category: Metabolic

Summary:
A triglyceride (TG, triacylglycerol, TAG, or triacylglyceride) is an ester derived from glycerol and three fatty acids. Triglycerides are the main constituents of body fat in humans and other animals, as well as vegetable fat. They are also present in the blood to enable the bidirectional transference of adipose fat and blood glucose from the liver, and are a major component of human skin oils. (Wikipedia) De novo biosynthesis of triglycerides is also known as the phosphatidic acid pathway, and it is mainly associated with the liver and adipose tissue. All membrane-localized enzymes are coloured dark green in the image. First, dihydroxyacetone phosphate (or glycerone phosphate) from glycolysis is used by the cytosolic enzyme glycerol-3-phosphate dehydrogenase [NAD(+)] to synthesize sn-glycerol 3-phosphate. Second, the mitochondrial outer membrane enzyme glycerol-3-phosphate acyltransferase esterifies an acyl-group to the sn-1 position of sn-glycerol 3-phosphate to form 1-acyl-sn-glycerol 3-phosphate (lysophosphatidic acid or LPA). The next three steps are localized to the endoplasmic reticulum membrane. The enzyme 1-acyl-sn-glycerol-3-phosphate acyltransferase converts LPA into phosphatidic acid (1,2-diacyl-sn-glycerol 3-phosphate) by esterifying an acyl-group to the sn-2 position of the glycerol backbone. Next, magnesium-dependent phosphatidate phosphatase catalyzes the conversion of phosphatidic acid into diacylglycerol. Last, the enzyme diacylglycerol O-acyltransferase synthesizes triacylglycerol from diacylglycerol and a fatty acyl-CoA.

Reactions and transport:
1. NADH + Dihydroxyacetone phosphate + Hydrogen Ion => NAD + Glycerol 3-phosphate; catalysed by Glycerol-3-phosphate dehydrogenase [NAD(+)], cytoplasmic (GPD1)
2. Eicosanoyl-CoA + Glycerol 3-phosphate => Coenzyme A + LPA(20:0/0:0); catalysed by Glycerol-3-phosphate acyltransferase 1, mitochondrial (GPAM)
3. LPA(20:0/0:0) + Heptadecanoyl-CoA => Coenzyme A + PA(20:0/17:0); catalysed by 1-acyl-sn-glycerol-3-phosphate acyltransferase alpha (AGPAT1)
4. PA(20:0/17:0) + Water => DG(20:0/17:0/0:0) + Phosphate; catalysed by Phosphatidate phosphatase LPIN1 (LPIN1)
5. DG(20:0/17:0/0:0) + Docosanoyl-CoA => Coenzyme A + TG(20:0/17:0/22:0); catalysed by Diacylglycerol O-acyltransferase 1 (DGAT1)

Linked pathways:
Glycolysis via Dihydroxyacetone phosphate

Proteins:
Glycerol-3-phosphate acyltransferase 1, mitochondrial (GPAM, Q9HCL2); Glycerol-3-phosphate dehydrogenase [NAD(+)], cytoplasmic (GPD1, P21695); 1-acyl-sn-glycerol-3-phosphate acyltransferase alpha (AGPAT1, Q99943); Diacylglycerol O-acyltransferase 1 (DGAT1, O75907); Phosphatidate phosphatase LPIN1 (LPIN1, Q14693)

Metabolites:
Coenzyme A; DG(20:0/17:0/0:0); Dihydroxyacetone phosphate; Docosanoyl-CoA; Eicosanoyl-CoA; Glycerol 3-phosphate; Heptadecanoyl-CoA; Hydrogen Ion; LPA(20:0/0:0); NAD; NADH; PA(20:0/17:0); Phosphate; TG(20:0/17:0/22:0); Water

References:
PMID 18238778, PMID 21873652, PMID 16214399, PMID 8944226, PMID 24549054, PMID 7772607, PMID 14702039, PMID 17974005